Glycolysis / Gluconeogenesis - Wolbachia endosymbiont of Wiebesia pumilae
KEGG pathway wew00010
Organism: Wolbachia endosymbiont of Wiebesia pumilae (Prokaryotes > Bacteria > Alphaproteobacteria > Wolbachia)
Genes are placed on KEGG's reference pathway by orthology. The organism may not use every step.
Only part of this genome's gene assignments is listed here.
Class: Metabolism > Carbohydrate metabolism

Pyruvate oxidation, pyruvate => acetyl-CoA (module M00307, complete in this genome)
1) Pyruvate + Thiamin diphosphate => 2-(alpha-Hydroxyethyl)thiamine diphosphate. Pyruvate + Thiamin diphosphate <=> 2-(alpha-Hydroxyethyl)thiamine diphosphate + CO2 (R00014, EC 1.2.4.1). Catalysed by pyruvate dehydrogenase E1 component subunit alpha: pdhA (HUB92_00730); pyruvate dehydrogenase E1 component subunit beta: HUB92_01070.
2) 2-(alpha-Hydroxyethyl)thiamine diphosphate + Enzyme N6-(lipoyl)lysine <=> [Dihydrolipoyllysine-residue acetyltransferase] S-acetyldihydrolipoyllysine + Thiamin diphosphate (R03270, EC 1.2.4.1). Catalysed by pyruvate dehydrogenase E1 component subunit alpha: pdhA; pyruvate dehydrogenase E1 component subunit beta: HUB92_01070.
3) [Dihydrolipoyllysine-residue acetyltransferase] S-acetyldihydrolipoyllysine <=> Acetyl-CoA + Enzyme N6-(dihydrolipoyl)lysine. Acetyl-CoA + Enzyme N6-(dihydrolipoyl)lysine <=> CoA + [Dihydrolipoyllysine-residue acetyltransferase] S-acetyldihydrolipoyllysine (R02569, EC 2.3.1.12). Catalysed by pyruvate dehydrogenase E2 component (dihydrolipoyllysine-residue acetyltransferase): HUB92_03545.
* Alternative to steps 1-3: Pyruvate => Acetyl-CoA. Pyruvate + CoA + NAD+ <=> Acetyl-CoA + CO2 + NADH + H+ (R00209, EC 1.2.1.104). Catalysed by pyruvate dehydrogenase E1 component subunit alpha: pdhA; pyruvate dehydrogenase E1 component subunit beta: HUB92_01070; dihydrolipoyl dehydrogenase: lpdA (HUB92_01110), lpdA (HUB92_05680); pyruvate dehydrogenase E2 component (dihydrolipoyllysine-residue acetyltransferase): HUB92_03545.
4) Enzyme N6-(dihydrolipoyl)lysine <=> Enzyme N6-(lipoyl)lysine. Enzyme N6-(dihydrolipoyl)lysine + NAD+ <=> Enzyme N6-(lipoyl)lysine + NADH + H+ (R07618, EC 1.8.1.4). Catalysed by dihydrolipoyl dehydrogenase: lpdA.

Gluconeogenesis, oxaloacetate => fructose-6P (module M00003, partly present)
1) Oxaloacetate => Phosphoenolpyruvate. Reaction R00431 or R00726 or R00341.
2) Phosphoenolpyruvate <=> 2-Phospho-D-glycerate. 2-Phospho-D-glycerate <=> Phosphoenolpyruvate + H2O (R00658, EC 4.2.1.11). Catalysed by enolase 1/2/3: eno (HUB92_00170).
3) 2-Phospho-D-glycerate <=> 3-Phospho-D-glycerate (R01518, EC 5.4.2.12). Catalysed by 2,3-bisphosphoglycerate-independent phosphoglycerate mutase: HUB92_05100.
4) 3-Phospho-D-glycerate <=> 3-Phospho-D-glyceroyl phosphate. ATP + 3-Phospho-D-glycerate <=> ADP + 3-Phospho-D-glyceroyl phosphate (R01512, EC 2.7.2.3). Catalysed by phosphoglycerate kinase: HUB92_03590.
5) 3-Phospho-D-glyceroyl phosphate <=> D-Glyceraldehyde 3-phosphate. D-Glyceraldehyde 3-phosphate + Orthophosphate + NAD+ <=> 3-Phospho-D-glyceroyl phosphate + NADH + H+ (R01061, EC 1.2.1.12). Catalysed by glyceraldehyde 3-phosphate dehydrogenase (phosphorylating): HUB92_00920.
6) D-Glyceraldehyde 3-phosphate <=> Glycerone phosphate (R01015, EC 5.3.1.1). Catalysed by triosephosphate isomerase (TIM): HUB92_06070.
7) Glycerone phosphate + D-Glyceraldehyde 3-phosphate <=> D-Fructose 1,6-bisphosphate. D-Fructose 1,6-bisphosphate <=> Glycerone phosphate + D-Glyceraldehyde 3-phosphate (R01068, EC 4.1.2.13). Catalysed by fructose-bisphosphate aldolase, class I: HUB92_03230.
8) D-Fructose 1,6-bisphosphate => D-Fructose 6-phosphate. D-Fructose 1,6-bisphosphate + H2O <=> D-Fructose 6-phosphate + Orthophosphate (R00762, EC 3.1.3.11). Catalysed by fructose-1,6-bisphosphatase II: glpX (HUB92_01885).

Further reactions
* Pyruvate <=> Phosphoenolpyruvate. ATP + Pyruvate + Orthophosphate <=> AMP + Phosphoenolpyruvate + Diphosphate (R00206, EC 2.7.9.1). Catalysed by pyruvate, orthophosphate dikinase: HUB92_01895.

Modules complete in this genome
* Pyruvate oxidation, pyruvate => acetyl-CoA (M00307)
